CDP-diacylglycerol biosynthesis III in an organism or community that the file does not name
Subsystem of Leptolyngbya_sp.O-77 (paromita98/RECONSTRUCTION-OF-GENOME-SCALE-METABOLIC-MODEL), a genome-scale metabolic model of an organism or community that the file does not name. It holds 34 reactions and 3 genes.

- H+ + NADH + Glycerone-phosphate -> NAD + Glycerol-3-phosphate in the cytosol. sn-Glycerol-3-phosphate:NAD+ 2-oxidoreductase (EC 1.1.1.8), encoded by NZ_AP017367_1_2100288_2101181. KEGG R00842; MetaNetX MNXR99876.
- H+ + NADPH + Glycerone-phosphate -> NADP + Glycerol-3-phosphate in the cytosol. sn-Glycerol-3-phosphate:NADP+ 2-oxidoreductase (EC 1.1.1.94), encoded by NZ_AP017367_1_2100288_2101181. KEGG R00844; MetaNetX MNXR99877.
- Acyl-CoA + 2-Acyl-sn-glycerol 3-phosphate -> H+ + CoA + 1,2-diacyl-sn-glycerol 3-phosphate in the cytosol. Acyl-CoA:2-acyl-sn-glycerol-3-phosphate O-acyltransferase (EC 2.3.1.51), encoded by NZ_AP017367_1_2674524_2673886. KEGG R02242; MetaNetX MNXR107401.
- CTP + 1,2-diacyl-sn-glycerol 3-phosphate <-> PPi + H+ + CDP-diacylglycerol in the cytosol. CTP:phosphatidate cytidyltransferase (EC 2.7.7.41), encoded by NZ_AP017367_1_298460_297681. KEGG R01799; MetaNetX MNXR107177.
- H+ + Dodecanoyl-ACP + 1-dodecanoyl-sn-glycerol 3-phosphate -> ACP + 1,2-didodecanoyl-sn-glycerol 3-phosphate in the cytosol. 1-tetradecanoyl-sn-glycerol 3-phosphate O-acyltransferase (n-C12:0) (EC 2.3.1.51), encoded by NZ_AP017367_1_2674524_2673886.
- H+ + Myristoyl-ACP + 1-tetradecanoyl-sn-glycerol 3-phosphate <-> ACP + 1,2-ditetradecanoyl-sn-glycerol 3-phosphate in the cytosol. 1-tetradecanoyl-sn-glycerol 3-phosphate O-acyltransferase (n-C14:0) (EC 2.3.1.51), encoded by NZ_AP017367_1_2674524_2673886. MetaNetX MNXR120588.
- CTP + 1,2-ditetradecanoyl-sn-glycerol 3-phosphate -> PPi + H+ + CDP-1,2-ditetradecanoylglycerol in the cytosol. CDP-diacylglycerol synthetase (n-C14:0) (EC 2.7.7.41), encoded by NZ_AP017367_1_298460_297681.
- CTP + 1,2-didodecanoyl-sn-glycerol 3-phosphate -> PPi + H+ + CDP-1,2-didodecanoylglycerol in the cytosol. CDP-diacylglycerol synthetase (n-C12:0) (EC 2.7.7.41), encoded by NZ_AP017367_1_298460_297681.
- Tetradecenoyl-ACP + 1-tetradec-7-enoyl-sn-glycerol 3-phosphate -> ACP + 1,2-ditetradec-7-enoyl-sn-glycerol 3-phosphate in the cytosol. 1-tetradec-7-enoyl-sn-glycerol 3-phosphate O-acyltransferase (n-C14:1) (EC 2.3.1.51), encoded by NZ_AP017367_1_2674524_2673886.
- CTP + 1,2-ditetradec-7-enoyl-sn-glycerol 3-phosphate -> PPi + H+ + CDP-1,2-ditetradec-7-enoylglycerol in the cytosol. CDP-diacylglycerol synthetase (n-C14:1) (EC 2.7.7.41), encoded by NZ_AP017367_1_298460_297681.
- Palmitoyl-ACP + 1-hexadecanoyl-sn-glycerol 3-phosphate -> ACP + 1,2-dihexadecanoyl-sn-glycerol 3-phosphate in the cytosol. 1-hexadecanoyl-sn-glycerol 3-phosphate O-acyltransferase (n-C16:0) (EC 2.3.1.51), encoded by NZ_AP017367_1_2674524_2673886.
- CTP + 1,2-dihexadecanoyl-sn-glycerol 3-phosphate -> PPi + H+ + CDP-1,2-dihexadecanoylglycerol in the cytosol. CDP-diacylglycerol synthetase (n-C16:0) (EC 2.7.7.41), encoded by NZ_AP017367_1_298460_297681.
- Hexadecenoyl-ACP + 1-hexadec-9-enoyl-sn-glycerol 3-phosphate -> ACP + 1,2-dihexadec-9-enoyl-sn-glycerol 3-phosphate in the cytosol. 1-hexadec-7-enoyl-sn-glycerol 3-phosphate O-acyltransferase (n-C16:1) (EC 2.3.1.51), encoded by NZ_AP017367_1_2674524_2673886.
- CTP + 1,2-dihexadec-9-enoyl-sn-glycerol 3-phosphate -> PPi + H+ + CDP-1,2-dihexadec-9-enoylglycerol in the cytosol. CDP-diacylglycerol synthetase (n-C16:1) (EC 2.7.7.41), encoded by NZ_AP017367_1_298460_297681.
- H+ + Octadecanoyl-ACP + 1-octadecanoyl-sn-glycerol 3-phosphate -> ACP + 1,2-dioctadecanoyl-sn-glycerol 3-phosphate in the cytosol. 1-octadecanoyl-sn-glycerol 3-phosphate O-acyltransferase (n-C18:0) (EC 2.3.1.51), encoded by NZ_AP017367_1_2674524_2673886.
- CTP + 1,2-dioctadecanoyl-sn-glycerol 3-phosphate -> PPi + H+ + CDP-1,2-dioctadecanoylglycerol in the cytosol. CDP-diacylglycerol synthetase (n-C18:0) (EC 2.7.7.41), encoded by NZ_AP017367_1_298460_297681.
- Octadecenoyl-ACP + 1-octadec-11-enoyl-sn-glycerol 3-phosphate -> ACP + 1,2-dioctadec-11-enoyl-sn-glycerol 3-phosphate in the cytosol. 1-octadec-7-enoyl-sn-glycerol 3-phosphate O-acyltransferase (n-C18:1) (EC 2.3.1.51), encoded by NZ_AP017367_1_2674524_2673886.
- CTP + 1,2-dioctadec-11-enoyl-sn-glycerol 3-phosphate -> PPi + H+ + CDP-1,2-dioctadec-11-enoylglycerol in the cytosol. CDP-diacylglycerol synthetase (n-C18:1) (EC 2.7.7.41), encoded by NZ_AP017367_1_298460_297681.
- Palmitoyl-CoA + 1-hexadecanoyl-sn-glycerol 3-phosphate -> CoA + 1,2-dihexadecanoyl-sn-glycerol 3-phosphate in the cytosol. palmitoyl-1-acylglycerol-3-phosphate O-acyltransferase (EC 2.3.1.51), encoded by NZ_AP017367_1_2674524_2673886.
- H+ + Myristoyl-CoA + 1-tetradecanoyl-sn-glycerol 3-phosphate -> CoA + 1,2-ditetradecanoyl-sn-glycerol 3-phosphate in the cytosol. myristoyl-1-acylglycerol-3-phosphate O-acyltransferase (EC 2.3.1.51), encoded by NZ_AP017367_1_2674524_2673886. MetaNetX MNXR120587.
- H+ + strcoa + 1-octadecanoyl-sn-glycerol 3-phosphate -> CoA + 1,2-dioctadecanoyl-sn-glycerol 3-phosphate in the cytosol. stearoyl-1-acylglycerol-3-phosphate O-acyltransferase (EC 2.3.1.51), encoded by NZ_AP017367_1_2674524_2673886.
- fa11coa + 1-isoheptadecanoyl-sn-glycerol 3-phosphate -> H+ + CoA + 1,2-diisoheptadecanoyl-sn-glycerol 3-phosphate in the cytosol. isoheptadecanoyl-1-acylglycerol-3-phosphate O-acyltransferase (EC 2.3.1.51), encoded by NZ_AP017367_1_2674524_2673886.
- CTP + 1,2-diisoheptadecanoyl-sn-glycerol 3-phosphate <-> PPi + H+ + CDP-1,2-diisoheptadecanoylglycerol in the cytosol. isoheptadecanoyl-phosphatidate cytidylyltransferase (EC 2.7.7.41), encoded by NZ_AP017367_1_298460_297681.
- fa12coa + 1-anteisoheptadecanoyl-sn-glycerol 3-phosphate -> H+ + CoA + 1,2-dianteisoheptadecanoyl-sn-glycerol 3-phosphate in the cytosol. anteisoheptadecanoyl-1-acylglycerol-3-phosphate O-acyltransferase (EC 2.3.1.51), encoded by NZ_AP017367_1_2674524_2673886.
- CTP + 1,2-dianteisoheptadecanoyl-sn-glycerol 3-phosphate <-> PPi + H+ + CDP-1,2-dianteisoheptadecanoylglycerol in the cytosol. anteisoheptadecanoyl-phosphatidate cytidylyltransferase (EC 2.7.7.41), encoded by NZ_AP017367_1_298460_297681.
- fa1coa + 1-isotetradecanoyl-sn-glycerol 3-phosphate -> H+ + CoA + 1,2-diisotetradecanoyl-sn-glycerol 3-phosphate in the cytosol. isotetradecanoyl-1-acylglycerol-3-phosphate O-acyltransferase (EC 2.3.1.51), encoded by NZ_AP017367_1_2674524_2673886.
- CTP + 1,2-diisotetradecanoyl-sn-glycerol 3-phosphate <-> PPi + H+ + CDP-1,2-diisotetradecanoylglycerol in the cytosol. isotetradecanoyl-phosphatidate cytidylyltransferase (EC 2.7.7.41), encoded by NZ_AP017367_1_298460_297681.
- fa3coa + 1-isopentadecanoyl-sn-glycerol 3-phosphate -> H+ + CoA + 1,2-diisopentadecanoyl-sn-glycerol 3-phosphate in the cytosol. isopentadecanoyl-1-acylglycerol-3-phosphate O-acyltransferase (EC 2.3.1.51), encoded by NZ_AP017367_1_2674524_2673886.
- CTP + 1,2-diisopentadecanoyl-sn-glycerol 3-phosphate <-> PPi + H+ + CDP-1,2-diisopentadecanoylglycerol in the cytosol. isopentadecanoyl-phosphatidate cytidylyltransferase (EC 2.7.7.41), encoded by NZ_AP017367_1_298460_297681.
- fa4coa + 1-anteisopentadecanoyl-sn-glycerol 3-phosphate -> H+ + CoA + 1,2-dianteisopentadecanoyl-sn-glycerol 3-phosphate in the cytosol. anteisopentadecanoyl-1-acylglycerol-3-phosphate O-acyltransferase (EC 2.3.1.51), encoded by NZ_AP017367_1_2674524_2673886.
- CTP + 1,2-dianteisopentadecanoyl-sn-glycerol 3-phosphate <-> PPi + H+ + CDP-1,2-dianteisopentadecanoylglycerol in the cytosol. anteisopentadecanoyl-phosphatidate cytidylyltransferase (EC 2.7.7.41), encoded by NZ_AP017367_1_298460_297681.
- fa6coa + 1-isohexadecanoyl-sn-glycerol 3-phosphate -> H+ + CoA + 1,2-diisohexadecanoyl-sn-glycerol 3-phosphate in the cytosol. isohexadecanoyl-1-acylglycerol-3-phosphate O-acyltransferase (EC 2.3.1.51), encoded by NZ_AP017367_1_2674524_2673886.
- CTP + 1,2-diisohexadecanoyl-sn-glycerol 3-phosphate <-> PPi + H+ + CDP-1,2-diisohexadecanoylglycerol in the cytosol. isohexadecanoyl-phosphatidate cytidylyltransferase (EC 2.7.7.41), encoded by NZ_AP017367_1_298460_297681.
- CTP + 2-O-(3’-hydroxy)geranyl-3-O-geranyl-sn-glycerol -> PPi + CDP-2-O-(3’-hydroxy)geranyl-3-O-geranyl-sn-glycerol in the cytosol. CDP-2-O-(3'-hydroxy)geranyl-3-O-geranyl-sn-glycerol synthase (EC 2.7.7.41), encoded by NZ_AP017367_1_298460_297681.